# Cardiolipin Biosynthesis CL(18:4(6Z,9Z,12Z,15Z)/20:4(5Z,8Z,11Z,14Z)/22:5(7Z,10Z,13Z,16Z,19Z)/18:4(6Z,9Z,12Z,15Z)) (SMP0298304)

Organism: Mus musculus
Category: Metabolite Pathway / Metabolic

## Summary
Cardiolipin (CL) is an important component of the inner mitochondrial membrane where it constitutes about 20% of the total lipid composition. It is essential for the optimal function of numerous enzymes that are involved in mitochondrial energy metabolism (Wikipedia). Cardiolipin biosynthesis occurs mainly in the mitochondria, but there also exists an alternative synthesis route for CDP-diacylglycerol that takes place in the endoplasmic reticulum. This second route may supplement this pathway. All membrane-localized enzymes are coloured dark green in the image. First, dihydroxyacetone phosphate (or glycerone phosphate) from glycolysis is used by the cytosolic enzyme glycerol-3-phosphate dehydrogenase [NAD(+)] to synthesize sn-glycerol 3-phosphate. Second, the mitochondrial outer membrane enzyme glycerol-3-phosphate acyltransferase esterifies an acyl-group to the sn-1 position of sn-glycerol 3-phosphate to form 1-acyl-sn-glycerol 3-phosphate (lysophosphatidic acid or LPA). Third, the enzyme 1-acyl-sn-glycerol-3-phosphate acyltransferase converts LPA into phosphatidic acid (PA or 1,2-diacyl-sn-glycerol 3-phosphate) by esterifying an acyl-group to the sn-2 position of the glycerol backbone. PA is then transferred to the inner mitochondrial membrane to continue cardiolipin synthesis. Fourth, magnesium-dependent phosphatidate cytidylyltransferase catalyzes the conversion of PA into CDP-diacylglycerol. Fifth, CDP-diacylglycerol--glycerol-3-phosphate 3-phosphatidyltransferase synthesizes phosphatidylglycerophosphate (PGP). Sixth, phosphatidylglycerophosphatase and protein-tyrosine phosphatase dephosphorylates PGP to form phosphatidylglycerol (PG). Last, cardiolipin synthase catalyzes the synthesis of cardiolipin by transferring a phosphatidyl group from a second CDP-diacylglycerol to PG. It requires a divalent metal cation cofactor.

## Reactions among these elements
1. Dihydroxyacetone phosphate + NADH => Glycerol 3-phosphate + NAD; enzyme: Glycerol-3-phosphate dehydrogenase [NAD(+)], cytoplasmic (Gpd1)
2. Stearidonoyl-CoA + Glycerol 3-phosphate => Coenzyme A + LysoPA(18:4(6Z,9Z,12Z,15Z)/0:0); enzyme: Glycerol-3-phosphate acyltransferase (Gpam)
3. LysoPA(18:4(6Z,9Z,12Z,15Z)/0:0) + Arachidonyl-CoA => Coenzyme A + PA(18:4(6Z,9Z,12Z,15Z)/20:4(5Z,8Z,11Z,14Z)); enzyme: 1-Acyl-sn-glycerol-3-phosphate acyltransferase epsilon

## Proteins
Glycerol-3-phosphate dehydrogenase [NAD(+)], cytoplasmic (Gpd1, P13707); Glycerol-3-phosphate dehydrogenase [NAD(+)], cytoplasmic (Gpd1, Q5DTS5); 1-Acyl-sn-glycerol-3-phosphate acyltransferase epsilon (Agpat5, Q9D1E8); 1-acyl-sn-glycerol-3-phosphate acyltransferase epsilon (Agpat5, Q8CGN6); Phosphatidate cytidylyltransferase 2 (Cds2, Q99L43); Phosphatidate cytidylyltransferase 2 (Cds2, Q6NSU1); CDP-diacylglycerol--glycerol-3-phosphate 3-phosphatidyltransferase, mitochondrial (Pgs1, Q8BHF7); CDP-diacylglycerol--glycerol-3-phosphate 3-phosphatidyltransferase, mitochondrial (Pgs1, Q8R4R7); Phosphatidylglycerophosphatase and protein-tyrosine phosphatase 1 (Ptpmt1, Q66GT5); Phosphatidylglycerophosphatase and protein-tyrosine phosphatase 1 (Ptpmt1, Q9D622); Glycerol-3-phosphate acyltransferase; Cardiolipin synthase

## Genes in the diagram
Gpam, Crls1

## Metabolites
Arachidonyl-CoA; Coenzyme A; Cytidine monophosphate; Cytidine triphosphate; Dihydroxyacetone phosphate; Glycerol 3-phosphate; Hydrogen Ion; LysoPA(18:4(6Z,9Z,12Z,15Z)/0:0); NAD; NADH; PA(18:4(6Z,9Z,12Z,15Z)/20:4(5Z,8Z,11Z,14Z)); PG(16:0/16:0); Phosphate; Pyrophosphate; Stearidonoyl-CoA; Water

## References
PMID 3027100, PMID 3755721, PMID 3015943, PMID 1721057, PMID 16682971, PMID 16141072